Fluorobenzoate degradation in Phenylobacterium zucineum (strain HLK1)
Subsystem of Path2Models BMID000000141376, a genome-scale metabolic model of Phenylobacterium zucineum (strain HLK1). It holds 2 reactions and 4 genes.
The model assigns no subsystems; reactions are grouped by the KEGG pathway of their KEGG reaction, so a group may be only a fragment of its pathway. Arrows are two-way because the pipeline did not curate directions.

reaction | equation | compartment | EC | gene rule | PMID
MNXR60665_i: 4-fluoromuconolactone lactonohydrolase | H2O + 4-Fluoromuconolactone ⇌ 2 H(+) + maleylacetate + fluoride | intracellular | 3.1.1.45 | PHZ_c0272 or PHZ_c2866 or PHZ_c2867 or PHZ_c3529 | -
MNXR60664_i: 5-fluoromuconolactone lactonohydrolase | H2O + 5-Fluoromuconolactone ⇌ 2 H(+) + maleylacetate + fluoride | intracellular | 3.1.1.45 | PHZ_c0272 or PHZ_c2866 or PHZ_c2867 or PHZ_c3529 | -

Genes: PHZ_c0272, PHZ_c2866, PHZ_c2867, PHZ_c3529